AGORA2 Streptococcus agalactiae FSL S3 105: Terpenoid backbone biosynthesis
Organism: Streptococcus agalactiae FSL S3 105
8 reactions and 6 genes.

- 2-trans,6-trans,10-trans-geranylgeranyl diphosphate(3-) + Isopentenyl diphosphate => all-trans-Pentaprenyl diphosphate + Diphosphate in the cytosol. geranylgeranyltranstransferase (EC 2.5.1.81), encoded by SAG0023_RS22535.
- Isopentenyl diphosphate + all-trans-Pentaprenyl diphosphate => all-trans-Hexaprenyl diphosphate + Diphosphate in the cytosol. trans-pentaprenyltranstransferase (EC 2.5.1.90), encoded by SAG0023_RS22535.
- all-trans-Hexaprenyl diphosphate + Isopentenyl diphosphate => all-trans-Heptaprenyl diphosphate + Diphosphate in the cytosol. trans-hexaprenyltranstransferase (EC 2.5.1.30), encoded by unknown gene and SAG0023_RS22535.
- all-trans-Heptaprenyl diphosphate + Isopentenyl diphosphate => all-trans-Octaprenyl diphosphate + Diphosphate in the cytosol. all-trans-Heptaprenyltransferase (EC 2.5.1.90), no gene assigned.
- Dimethylallyl diphosphate + Leachianone G <=> Diphosphate + Sophoraflavanone G in the cytosol. dimethylallyl-diphosphate:leachianone-G 2-dimethylallyltransferase, encoded by SAG0023_RS19475.
- 2-C-methyl-D-erythritol 4-phosphate + CTP + H+ => 4-(cytidine 5-diphospho)-2-C-methyl-D-erythritol + Diphosphate in the cytosol. 2-C-methyl-D-erythritol 4-phosphate cytidylyltransferase (EC 2.7.7.60), encoded by WP_001865311.1 or SAG0023_RS22850.
- 4-(cytidine 5-diphospho)-2-C-methyl-D-erythritol + ATP => 2-phospho-4-(cytidine 5-diphospho)-2-C-methyl-D-erythritol + ADP + H+ in the cytosol. 4-(cytidine 5-diphospho)-2-C-methyl-D-erythritol kinase (EC 2.7.1.148), encoded by SAG0023_RS13660.
- H2O + O2 + Prenyl-L-cysteine => L-cysteine + Hydrogen peroxide + Prenal in the cytosol. S-prenyl-L-cysteine:oxygen oxidoreductase, encoded by WP_000438895.1.